Terpenoid backbone biosynthesis in Staphylococcus aureus M2
Subsystem of AGORA2 Staphylococcus aureus M2, a genome-scale metabolic model of Staphylococcus aureus M2, version 2.01. It holds 7 reactions and 5 genes.

1. geranylgeranyltranstransferase, EC 2.5.1.81
   2-trans,6-trans,10-trans-geranylgeranyl diphosphate(3-) + Isopentenyl diphosphate => all-trans-Pentaprenyl diphosphate + Diphosphate  (cytosol)
   Genes: C679_RS0100990 or C679_RS0100980
   MetaNetX MNXR71442

2. trans-pentaprenyltranstransferase, EC 2.5.1.90
   Isopentenyl diphosphate + all-trans-Pentaprenyl diphosphate => all-trans-Hexaprenyl diphosphate + Diphosphate  (cytosol)
   Genes: C679_RS0100990 or C679_RS0100980
   MetaNetX MNXR74519

3. trans-hexaprenyltranstransferase, EC 2.5.1.30
   all-trans-Hexaprenyl diphosphate + Isopentenyl diphosphate => all-trans-Heptaprenyl diphosphate + Diphosphate  (cytosol)
   Genes: C679_RS0100980 and C679_RS0100990
   MetaNetX MNXR69238

4. all-trans-Heptaprenyltransferase, EC 2.5.1.90
   all-trans-Heptaprenyl diphosphate + Isopentenyl diphosphate => all-trans-Octaprenyl diphosphate + Diphosphate  (cytosol)
   MetaNetX MNXR74518

5. 2-C-methyl-D-erythritol 4-phosphate cytidylyltransferase, EC 2.7.7.60
   2-C-methyl-D-erythritol 4-phosphate + CTP + H+ => 4-(cytidine 5-diphospho)-2-C-methyl-D-erythritol + Diphosphate  (cytosol)
   Genes: C679_RS0112135 or C679_RS0110060
   MetaNetX MNXR69431

6. 4-(cytidine 5-diphospho)-2-C-methyl-D-erythritol kinase, EC 2.7.1.148
   4-(cytidine 5-diphospho)-2-C-methyl-D-erythritol + ATP => 2-phospho-4-(cytidine 5-diphospho)-2-C-methyl-D-erythritol + ADP + H+  (cytosol)
   Genes: C679_RS0107835
   MetaNetX MNXR1102

7. prenyl transferase, EC 2.5.1.30
   Farnesyl diphosphate + 4 Isopentenyl diphosphate => all-trans-Heptaprenyl diphosphate + 4 Diphosphate  (cytosol)